Cyanoamino acid metabolism in Shuttleworthella satelles DSM 14600
Subsystem of 626523.3 (emmamglass/ProbioticsAndWomensHealth), a genome-scale metabolic model of Shuttleworthella satelles DSM 14600. It holds 3 reactions and 6 genes.
The model file names no subsystems; reactions are grouped by the subsystem or pathway that their identifiers have in BiGG, VMH, KEGG or MetaCyc, so a group may be only a fragment of its pathway.
Identifiers like bfi:CIY_34510 are KEGG genes, often of other species, which seem to stand in for this genome's matching genes.

1. (R)-Prunasin beta-D-glucohydrolase (rxn15343_c), EC 3.2.1.118
   H2O + (R)-Prunasin <=> Mandelonitrile + ALPHA-D-GLUCOSE  (cytosol)
   Genes: bfi:CIY_34510 or mfol:DXT68_14260 or now:GBF35_11770 or rto:RTO_24470 or rix:RO1_07030 or noa:BKM31_32915

2. amygdalin beta-glucosidase (rxn15387_c), EC 3.2.1.117
   (R)-Prunasin + ALPHA-D-GLUCOSE <=> (R)-Amygdalin + H2O  (cytosol)
   Genes: bfi:CIY_34510 or mfol:DXT68_14260 or now:GBF35_11770 or rto:RTO_24470 or rix:RO1_07030 or noa:BKM31_32915

3. rxn40387_c
   UDP-glucose + (R)-Prunasin <=> UDP + (R)-Amygdalin  (cytosol)